One subsystem of Path2Models BMID000000140943, a genome-scale metabolic model of Mycoplasma arthritidis (strain 158L3-1): 1 reaction and 2 genes.
The model assigns no subsystems; reactions are grouped by the KEGG pathway of their KEGG reaction, so a group may be only a fragment of its pathway. Arrows are two-way because the pipeline did not curate directions.

reaction | equation | compartment | EC | gene rule | PMID
D-glyceraldehyde-3-phosphate aldose-ketose-isomerase | glycerone phosphate <=> D-glyceraldehyde 3-phosphate | intracellular | 5.3.1.1 | MARTH_orf397 or MetaCyc_GHIZ_318_MONOMER | -

Genes: MARTH_orf397, MetaCyc_GHIZ_318_MONOMER

Subsystem: Inositol phosphate metabolism